One subsystem of C_beijerinckii_13821 (DriesClose/Validation-PaRMMoSaHN), a genome-scale metabolic model of an organism or community that the file does not name: 20 reactions and 15 genes.

1. Ethanol:NAD+ oxidoreductase, EC 1.1.1.1
   NAD + Ethanol <=> H+ + NADH + Acetaldehyde  (cytosol)
   Genes: EGBHEG_21390 or EGBHEG_23635
   KEGG R00754; MetaNetX MNXR95725

2. Glycerol:NAD+ oxidoreductase, EC 1.1.1.1
   NAD + Glycerol <=> H+ + NADH + D-Glyceraldehyde  (cytosol)
   Genes: EGBHEG_13255 or EGBHEG_14870 or EGBHEG_21390 or EGBHEG_23635
   KEGG R01036; MetaNetX MNXR95709

3. Retinol:NAD+ oxidoreductase, EC 1.1.1.1
   NAD + Retinol <=> H+ + NADH + Retinal  (cytosol)
   Genes: EGBHEG_14345 or EGBHEG_21390 or EGBHEG_23635
   KEGG R02124; MetaNetX MNXR103439

4. Propane-1,3-diol:NAD+ 1-oxidoreductase, EC 1.1.1.1
   H+ + NADH + Propanal <=> NAD + Optal  (cytosol)
   Genes: EGBHEG_00960 or EGBHEG_02120 or EGBHEG_03285 or EGBHEG_09470 or EGBHEG_12345 or EGBHEG_21390 or EGBHEG_22150 or EGBHEG_23635
   KEGG R02377; MetaNetX MNXR95727

5. Phenylethylalcohol:NAD+ oxidoreductase, EC 1.1.1.1
   NAD + 2-phenylethanol <=> H+ + NADH + alpha-Tolualdehyde  (cytosol)
   Genes: EGBHEG_21390 or EGBHEG_23635
   KEGG R02611; MetaNetX MNXR95722

6. 4-Hydroxyphenylethanol:NAD+ oxidoreductase, EC 1.1.1.1
   NAD + Tyrosol <=> H+ + NADH + 4-Hydroxyphenylacetaldehyde  (cytosol)
   Genes: EGBHEG_21390 or EGBHEG_23635
   KEGG R04304; MetaNetX MNXR108795

7. rxn03282, EC 1.1.1.1
   NAD + 5beta-Cholestane-3alpha,7alpha,26-triol <=> H+ + NADH + 3alpha,7alpha-Dihydroxy-5beta-cholestan-26-al  (cytosol)
   Genes: EGBHEG_21390 or EGBHEG_23635
   KEGG R04805; MetaNetX MNXR109129

8. 3,4-Dihydroxyphenylethyleneglycol:NAD+ oxidoreductase, EC 1.1.1.1
   NAD + 3,4-Dihydroxyphenylethyleneglycol <=> H+ + NADH + 3,4-Dihydroxymandelaldehyde  (cytosol)
   Genes: EGBHEG_21390 or EGBHEG_23635
   KEGG R04880; MetaNetX MNXR94833

9. 3-Methylbutanol:NAD(P) oxidoreductase, EC 1.1.1.1
   NAD + Isoamyl alcohol <=> H+ + NADH + 3-Methylbutanal  (cytosol)
   Genes: EGBHEG_21390 or EGBHEG_23635
   MetaNetX MNXR95720

10. 1-hydroxymethylnaphthalene:NAD+ oxidoreductase, EC 1.1.1.1
   NAD + 1-Naphthalenemethanol <=> H+ + NADH + 1-Naphthaldehyde  (cytosol)
   Genes: EGBHEG_21390 or EGBHEG_23635
   KEGG R06917; MetaNetX MNXR110642

11. (2-naphthyl)methanol:NAD+ oxidoreductase, EC 1.1.1.1
   NAD + (2-Naphthyl)methanol <=> H+ + NADH + 2-Naphthaldehyde  (cytosol)
   Genes: EGBHEG_21390 or EGBHEG_23635
   KEGG R06927; MetaNetX MNXR110652

12. Trichloroethanol:NAD+ oxidoreductase, EC 1.1.1.1
   H+ + NADH + Chloral hydrate => H2O + NAD + Trichloroethanol  (cytosol)
   Genes: EGBHEG_21390 or EGBHEG_23635
   KEGG R07105; MetaNetX MNXR110813

13. alcophosphamide:NAD+ oxidoreductase, EC 1.1.1.1
   H+ + NADH + Aldophosphamide <=> NAD + Alcophosphamide  (cytosol)
   Genes: EGBHEG_21390 or EGBHEG_23635
   KEGG R08281; MetaNetX MNXR111836

14. 2-phenyl-1,3-propanediol monocarbamate:NAD+ oxidoreductase, EC 1.1.1.1
   NAD + 2-Phenyl-1,3-propanediol monocarbamate <=> H+ + NADH + 3-Carbamoyl-2-phenylpropionaldehyde  (cytosol)
   Genes: EGBHEG_21390 or EGBHEG_23635
   KEGG R08306; MetaNetX MNXR111858

15. 4-hydroxy-5-phenyltetrahydro-1,3-oxazin-2-one:NAD+ oxidoreductase, EC 1.1.1.1
   NAD + 4-Hydroxy-5-phenyltetrahydro-1,3-oxazin-2-one <=> H+ + NADH + 5-Phenyl-1,3-oxazinane-2,4-dione  (cytosol)
   Genes: EGBHEG_21390 or EGBHEG_23635
   KEGG R08310; MetaNetX MNXR111862

16. trans-3-Chloro-2-propene-1-ol:NAD+ oxidoreductase, EC 1.1.1.1
   NAD + trans-3-Chloro-2-propene-1-ol <=> H+ + NADH + 3-Chloroallyl aldehyde  (cytosol)
   Genes: EGBHEG_21390 or EGBHEG_23635
   KEGG R05233; MetaNetX MNXR109409

17. cis-3-Chloro-2-propene-1-ol:NAD+ oxidoreductase, EC 1.1.1.1
   NAD + cis-3-Chloro-2-propene-1-ol <=> H+ + NADH + cis-3-Chloroallyl aldehyde  (cytosol)
   Genes: EGBHEG_21390 or EGBHEG_23635
   KEGG R05234; MetaNetX MNXR109410

18. pyruvate ferredoxin oxidoreductase, EC 1.2.7.1, 1.2.7.2
   H+ + CO2 + Acetyl-CoA + 2 Reducedferredoxin <=> Pyruvate + CoA + 2 Oxidizedferredoxin  (cytosol)
   Genes: EGBHEG_20805

19. PDH2, EC 1.2.7.1, 1.2.7.2
   2 H+ + Pyruvate + CoA + FMN => CO2 + Acetyl-CoA + FMNH2  (cytosol)
   Genes: EGBHEG_20805

20. 2-oxobutanoate:ferredoxin 2-oxidoreductase (CoA-propionylating), EC 1.2.7.1, 1.2.7.2
   CoA + 2-Oxobutyrate + 2 Oxidizedferredoxin => H+ + CO2 + Propionyl-CoA + 2 Reducedferredoxin  (cytosol)
   Genes: EGBHEG_01145 or EGBHEG_12370 or EGBHEG_13010

Subsystem: pyruvate fermentation to ethanol III